Organism: Bos taurus
Category: Metabolic

## Reactions and transport
1. NADH + Dihydroxyacetone phosphate + Hydrogen Ion => NAD + Glycerol 3-phosphate; enzyme: Glycerol-3-phosphate dehydrogenase [NAD(+)], cytoplasmic (GPD1)
2. Palmityl-CoA + Glycerol 3-phosphate => Coenzyme A + LPA(16:0/0:0); enzyme: Dihydroxyacetone phosphate acyltransferase (GNPAT)
3. Transport: LPA(16:0/0:0) [Mitochondrial Outer Membrane] => LPA(16:0/0:0) [Endoplasmic Reticulum Membrane]
4. Linoleoyl-CoA + LPA(16:0/0:0) => Coenzyme A + PA(16:0/18:2(9Z,12Z)); enzyme: 1-acyl-sn-glycerol-3-phosphate acyltransferase alpha (AGPAT1)
5. Water + PA(16:0/18:2(9Z,12Z)) => DG(16:0/18:2(9Z,12Z)/0:0) + Phosphate; enzyme: Lipin 1 (LPIN1)
6. DG(16:0/18:2(9Z,12Z)/0:0) + Docosadienoyl-CoA => TG(16:0/18:2(9Z,12Z)/22:2(13Z,16Z)) + Coenzyme A; enzyme: Diacylglycerol O-acyltransferase 1 (DGAT1)

## Linked pathways
Glycolysis via Dihydroxyacetone phosphate

## Proteins
Glycerol-3-phosphate dehydrogenase [NAD(+)], cytoplasmic (GPD1, Q5EA88); Dihydroxyacetone phosphate acyltransferase (GNPAT, A4IF87); Lipin 1 (LPIN1, E1BPE8); Diacylglycerol O-acyltransferase 1 (DGAT1, Q8MK44); 1-acyl-sn-glycerol-3-phosphate acyltransferase alpha (AGPAT1, Q95JH2)

## Metabolites
Coenzyme A; DG(16:0/18:2(9Z,12Z)/0:0); Dihydroxyacetone phosphate; Docosadienoyl-CoA; Glycerol 3-phosphate; Hydrogen Ion; LPA(16:0/0:0); Linoleoyl-CoA; NAD; NADH; PA(16:0/18:2(9Z,12Z)); Palmityl-CoA; Phosphate; TG(16:0/18:2(9Z,12Z)/22:2(13Z,16Z)); Water

## Description
A triglyceride (TG, triacylglycerol, TAG, or triacylglyceride) is an ester derived from glycerol and three fatty acids. Triglycerides are the main constituents of body fat in humans and other animals, as well as vegetable fat. They are also present in the blood to enable the bidirectional transference of adipose fat and blood glucose from the liver, and are a major component of human skin oils (Wikipedia). De novo biosynthesis of triglycerides is also known as the phosphatidic acid pathway, and it is mainly associated with the liver and adipose tissue. All membrane-localized enzymes are coloured dark green in the image. First, dihydroxyacetone phosphate (or glycerone phosphate) from glycolysis is used by the cytosolic enzyme glycerol-3-phosphate dehydrogenase [NAD(+)] to synthesize sn-glycerol 3-phosphate. Second, the mitochondrial outer membrane enzyme glycerol-3-phosphate acyltransferase esterifies an acyl-group to the sn-1 position of sn-glycerol 3-phosphate to form 1-acyl-sn-glycerol 3-phosphate (lysophosphatidic acid or LPA). The next three steps are localized to the endoplasmic reticulum membrane. The enzyme 1-acyl-sn-glycerol-3-phosphate acyltransferase converts LPA into phosphatidic acid (1,2-diacyl-sn-glycerol 3-phosphate) by esterifying an acyl-group to the sn-2 position of the glycerol backbone. Next, magnesium-dependent phosphatidate phosphatase catalyzes the conversion of phosphatidic acid into diacylglycerol. Last, the enzyme diacylglycerol O-acyltransferase synthesizes triacylglycerol from diacylglycerol and a fatty acyl-CoA.

Pathway: De Novo Triacylglycerol Biosynthesis TG(16:0/18:2(9Z,12Z)/22:2(13Z,16Z)) (SMP0074005, PW075021)